Arginine and proline metabolism in Saccharomyces cerevisiae S288C
Subsystem of Model Exported from COBRA Toolbox (hongzhonglu/yeast_GEM_multi_omics_analysis), a genome-scale metabolic model of Saccharomyces cerevisiae S288C. It holds 19 reactions and 11 genes.

1. adenosylmethionine decarboxylase
   H+ + S-adenosyl-L-methionine => carbon dioxide + S-adenosylmethioninamine  (cytoplasm)
   Genes: SPE2

2. spermidine synthase
   putrescine + S-adenosylmethioninamine => 5'-S-methyl-5'-thioadenosine + H+ + spermidine  (cytoplasm)
   Genes: SPE3

3. deoxyhypusine synthase, cytosolic/mitochondrial
   H2O + spermidine + ubiquinone-6 => 4-aminobutanal + trimethylenediamine + ubiquinol-6  (cytoplasm)
   Genes: DYS1

4. spermine synthase
   S-adenosylmethioninamine + spermidine => 5'-S-methyl-5'-thioadenosine + H+ + spermine  (cytoplasm)
   Genes: SPE4

5. poylamine oxidase
   H2O + oxygen + spermine => 3-aminopropanal + hydrogen peroxide + spermidine  (cytoplasm)
   Genes: FMS1

6. spermidine acetyltransferase
   acetyl-CoA + spermidine => coenzyme A + H+ + N(1)-acetylspermidine  (cytoplasm)

7. Aminobutyraldehyde dehydrogenase
   4-aminobutanal + H2O + NAD => gamma-aminobutyrate + 2 H+ + NADH  (cytoplasm)
   Genes: ALD4

8. L-erythro-4-hydroxyglutamate:2-oxoglutarate aminotransferase
   2-oxoglutarate + erythro-4-hydroxy-L-glutamic acid => 4-hydroxy-2-oxoglutarate + L-glutamate  (cytoplasm)
   Genes: AAT2

9. glutamate 5-kinase
   ATP + L-glutamate => ADP + L-gamma-glutamyl phosphate  (cytoplasm)
   Genes: PRO1

10. glutamate-5-semialdehyde dehydrogenase
   H+ + L-gamma-glutamyl phosphate + NADPH => L-glutamic 5-semialdehyde + NADP(+) + phosphate  (cytoplasm)
   Genes: PRO2

11. L-glutamate 5-semialdehyde dehydratase
   L-glutamic 5-semialdehyde <=> 1-pyrroline-5-carboxylate + H+ + H2O  (cytoplasm)

12. pyrroline-5-carboxylate reductase
   1-pyrroline-5-carboxylate + 2 H+ + NADPH => L-proline + NADP(+)  (cytoplasm)
   Genes: PRO3

13. L-erythro-4-hydroxyglutamate:2-oxoglutarate aminotransferase
   2-oxoglutarate + erythro-4-hydroxy-L-glutamic acid => 4-hydroxy-2-oxoglutarate + L-glutamate  (cytoplasm)
   Genes: AAT2

14. ornithine decarboxylase
   H+ + ornithine => carbon dioxide + putrescine  (cytoplasm)
   Genes: SPE1

15. L-1-pyrroline-3-hydroxy-5-carboxylate spontaneous conversion to L-4-hydroxyglutamate semialdehyde
   1-pyrroline-3-hydroxy-5-carboxylic acid + H+ + H2O => L-4-hydroxyglutamic semialdehyde  (cytoplasm)

16. R07420
   N-phosphocreatine => phosphate + creatinine  (cytoplasm)

17. ATP:L-arginine Nomega-phosphotransferase
   ADP + H+ + N(omega)-phospho-L-arginine <=> ATP + L-arginine  (cytoplasm)

18. L-hydroxyproline reductase (NADP)
   1-pyrroline-3-hydroxy-5-carboxylic acid + 2 H+ + NADPH => NADP(+) + trans-4-hydroxy-L-proline  (cytoplasm)
   Genes: PRO3

19. trans-4-hydroxy-L-proline dehydrogenase
   NAD + trans-4-hydroxy-L-proline <=> 1-pyrroline-3-hydroxy-5-carboxylic acid + 2 H+ + NADH  (cytoplasm)
   Genes: PRO3
   Note: New rxns from databases curation (PR #304)